One subsystem of target_model_Cluster07_nrps (kaist-sbml/gem), a genome-scale metabolic model of an organism or community that the file does not name: 7 reactions and 9 genes.

- alpha-D-glucose <=> D-Fructose in the cytoplasm. alpha-D-Glucose aldose-ketose-isomerase, encoded by XNR_RS01905 or XNR_RS01890 or XNR_RS01880 or XNR_RS17365 or XNR_RS01925 or XNR_RS04435.
- a [protein]-L-histidine + D-Fructose 1-phosphate <=> D-Fructose + Protein N(pi)-phospho-L-histidine in the cytoplasm. protein-N(pi)-phosphohistidine:D-fructose 1-phosphotransferase, encoded by XNR_RS01520 and XNR_RS11840.
- D-Sorbitol + Protein N(pi)-phospho-L-histidine <=> a [protein]-L-histidine + D-glucitol 6-phosphate in the cytoplasm. protein-N(pi)-phosphohistidine:D-sorbitol 6-phosphotransferase, encoded by XNR_RS01520 and XNR_RS11840.
- keto-L-sorbose + Protein N(pi)-phospho-L-histidine <=> a [protein]-L-histidine + L-sorbose 1-phosphate in the cytoplasm. protein-N(pi)-phosphohistidine:L-sorbose 1-phosphotransferase, encoded by XNR_RS01520 and XNR_RS11840.
- Protein N(pi)-phospho-L-histidine + D-Mannitol <=> a [protein]-L-histidine + D-mannitol 1-phosphate in the cytoplasm. protein-N(pi)-phosphohistidine:mannitol 1-phosphotransferase, encoded by XNR_RS01520 and XNR_RS11840.
- Protein N(pi)-phospho-L-histidine + D-Mannose <=> a [protein]-L-histidine + D-Mannose 6-phosphate in the cytoplasm. protein-N(pi)-phosphohistidine:D-mannose 6-phosphotransferase, encoded by XNR_RS01520 and XNR_RS11840.
- beta-D-fructofuranose 6-phosphate(2-) <=> D-Mannose 6-phosphate in the cytoplasm. D-mannose-6-phosphate aldose-ketose-isomerase, encoded by XNR_RS09470.

Subsystem: Fructose and mannose metabolism